L-histidine degradation V in Nostoc punctiforme
Subsystem of Nostoc-punctiforme (paromita98/RECONSTRUCTION-OF-GENOME-SCALE-METABOLIC-MODEL), a genome-scale metabolic model of Nostoc punctiforme. It holds 5 reactions and 2 genes.

1. L-Phenylalanine:2-oxoglutarate aminotransferase (rxn00493_c0), EC 2.6.1.1, 2.6.1.57, 2.6.1.27
   2-Oxoglutarate + L-Phenylalanine <-> L-Glutamate + Phenylpyruvate  (cytosol)
   Genes: NC_010628_1_241149_239992 or NC_010628_1_4978524_4977415
   MetaNetX MNXR102631

2. L-phenylalanine:pyruvate aminotransferase (rxn00491_c0), EC 2.6.1.58
   Pyruvate + L-Phenylalanine <-> L-Alanine + Phenylpyruvate  (cytosol)
   MetaNetX MNXR106646

3. L-tyrosine:pyruvate aminotransferase (rxn16114_c0), EC 2.6.1.58
   Pyruvate + L-Tyrosine <-> L-Alanine + p-hydroxyphenylpyruvate  (cytosol)

4. (S)-Lactate:NAD+ oxidoreductase (rxn00499_c0), EC 1.1.1.27
   NAD + L-Lactate <-> H+ + Pyruvate + NADH  (cytosol)
   KEGG R00703; MetaNetX MNXR101040

5. 3-Mercaptolactate:NAD+ oxidoreductase (rxn02228_c0), EC 1.1.1.27
   NAD + 3-Mercaptolactate <-> H+ + NADH + Mercaptopyruvate  (cytosol)
   KEGG R03104; MetaNetX MNXR107949

Genes: NC_010628_1_241149_239992, NC_010628_1_4978524_4977415